One subsystem of AGORA2 Escherichia coli O111 H8 str CVM9634, a genome-scale metabolic model of Escherichia coli O111 H8 str CVM9634, version 2.01: 1131 reactions (part 1 of 5).

1. 1,5-Diaminopentane diffusion extracellular to periplasm
   1,5-Diaminopentane [extracellular space] <-> 1,5-Diaminopentane [periplasm]

2. 1,5-Diaminopentane (cadaverine) export, periplasmatic
   1,5-Diaminopentane [cytosol] -> 1,5-Diaminopentane [periplasm]

3. 1-hydroxy S-ibuprofen-glucuronide diffusion extracellular to periplasm
   1-hydroxy S-ibuprofen-glucuronide [extracellular space] <-> 1-hydroxy S-ibuprofen-glucuronide [periplasm]

4. Glucuronate transport in via proton symport (in),1-hydroxy S-ibuprofen-glucuronide, periplasmatic
   1-hydroxy S-ibuprofen-glucuronide [periplasm] + H+ [periplasm] -> 1-hydroxy S-ibuprofen-glucuronide [cytosol] + H+ [cytosol]

5. beta-glucuronidase reaction product export,1-hydroxy S-ibuprofen, periplasmatic
   1-hydroxy S-ibuprofen [cytosol] -> 1-hydroxy S-ibuprofen [periplasm]

6. 1-hydroxy S-ibuprofen diffusion extracellular to periplasm
   1-hydroxy S-ibuprofen [extracellular space] <-> 1-hydroxy S-ibuprofen [periplasm]

7. 1-OH-midazolam-glucuronide diffusion extracellular to periplasm
   1-OH-midazolam-glucuronide [extracellular space] <-> 1-OH-midazolam-glucuronide [periplasm]

8. Glucuronate transport in via proton symport 1-OH-midazolam-glucuronide, periplasmatic
   1-OH-midazolam-glucuronide [periplasm] + H+ [periplasm] -> 1-OH-midazolam-glucuronide [cytosol] + H+ [cytosol]

9. beta-glucuronidase reaction product export 1-OH-midazolam, periplasmatic
   1-OH-midazolam [cytosol] -> 1-OH-midazolam [periplasm]

10. 1-OH-midazolam diffusion extracellular to periplasm
   1-OH-midazolam [extracellular space] <-> 1-OH-midazolam [periplasm]

11. 2-Dehydro-3-deoxy-D-gluconate diffusion extracellular to periplasm
   2-Dehydro-3-deoxy-D-gluconate [extracellular space] <-> 2-Dehydro-3-deoxy-D-gluconate [periplasm]

12. 2-dehydro-3-deoxy-D-gluconate transport via proton symport, reversible, periplasmatic
   2-Dehydro-3-deoxy-D-gluconate [periplasm] + H+ [periplasm] <-> 2-Dehydro-3-deoxy-D-gluconate [cytosol] + H+ [cytosol]

13. 2-Demethylmenaquinone 8 diffusion extracellular to periplasm
   2-Demethylmenaquinone 8 [extracellular space] <-> 2-Demethylmenaquinone 8 [periplasm]

14. 2-Demethylmenaquinone 8 uptake via ABC transporter, periplasmatic
   2-Demethylmenaquinone 8 [periplasm] + ATP [cytosol] + H2O [cytosol] -> 2-Demethylmenaquinone 8 [cytosol] + ADP [cytosol] + H+ [cytosol] + phosphate [cytosol]

15. 2-hydroxy-atorvastatin-acyl-glucuronide diffusion extracellular to periplasm
   2-hydroxy-atorvastatin-acyl-glucuronide [extracellular space] <-> 2-hydroxy-atorvastatin-acyl-glucuronide [periplasm]

16. Glucuronate transport in via proton symport 2-hydroxy-atorvastatin-acyl-glucuronide, periplasmatic
   2-hydroxy-atorvastatin-acyl-glucuronide [periplasm] + H+ [periplasm] -> 2-hydroxy-atorvastatin-acyl-glucuronide [cytosol] + H+ [cytosol]

17. beta-glucuronidase reaction product export 2-hydroxy-atorvastatin-acid / ortho-hydroxy-atorvastatin acid, periplasmatic
   2-hydroxy-atorvastatin-acid / ortho-hydroxy-atorvastatin acid [cytosol] -> 2-hydroxy-atorvastatin-acid / ortho-hydroxy-atorvastatin acid [periplasm]

18. 2-hydroxy-atorvastatin-acid / ortho-hydroxy-atorvastatin acid diffusion extracellular to periplasm
   2-hydroxy-atorvastatin-acid / ortho-hydroxy-atorvastatin acid [extracellular space] <-> 2-hydroxy-atorvastatin-acid / ortho-hydroxy-atorvastatin acid [periplasm]

19. 2-hydroxy-atorvastatin-lactone-glucuronide diffusion extracellular to periplasm
   2-hydroxy-atorvastatin-lactone-glucuronide [extracellular space] <-> 2-hydroxy-atorvastatin-lactone-glucuronide [periplasm]

20. Glucuronate transport in via proton symport 2-hydroxy-atorvastatin-lactone-glucuronide, periplasmatic
   2-hydroxy-atorvastatin-lactone-glucuronide [periplasm] + H+ [periplasm] -> 2-hydroxy-atorvastatin-lactone-glucuronide [cytosol] + H+ [cytosol]

21. beta-glucuronidase reaction product export 2-hydroxy-atorvastatin-lactone / ortho-hydroxy-atorvastatin lactone, periplasmatic
   2-hydroxy-atorvastatin-lactone / ortho-hydroxy-atorvastatin lactone [cytosol] -> 2-hydroxy-atorvastatin-lactone / ortho-hydroxy-atorvastatin lactone [periplasm]

22. 2-hydroxy-atorvastatin-lactone / ortho-hydroxy-atorvastatin lactone diffusion extracellular to periplasm
   2-hydroxy-atorvastatin-lactone / ortho-hydroxy-atorvastatin lactone [extracellular space] <-> 2-hydroxy-atorvastatin-lactone / ortho-hydroxy-atorvastatin lactone [periplasm]

23. 2-hydroxy S-ibuprofen-glucuronide diffusion extracellular to periplasm
   2-hydroxy S-ibuprofen-glucuronide [extracellular space] <-> 2-hydroxy S-ibuprofen-glucuronide [periplasm]

24. Glucuronate transport in via proton symport (in),2-hydroxy S-ibuprofen-glucuronide, periplasmatic
   2-hydroxy S-ibuprofen-glucuronide [periplasm] + H+ [periplasm] -> 2-hydroxy S-ibuprofen-glucuronide [cytosol] + H+ [cytosol]

25. beta-glucuronidase reaction product export,2-hydroxy-S-ibuprofen, periplasmatic
   2-hydroxy-S-ibuprofen [cytosol] -> 2-hydroxy-S-ibuprofen [periplasm]

26. 2-hydroxy-S-ibuprofen diffusion extracellular to periplasm
   2-hydroxy-S-ibuprofen [extracellular space] <-> 2-hydroxy-S-ibuprofen [periplasm]

27. 2-Oxobutanoate diffusion extracellular to periplasm
   2-Oxobutanoate [extracellular space] <-> 2-Oxobutanoate [periplasm]

28. 2-Oxobutanoate transport via proton symport, reversible, periplasmatic
   2-Oxobutanoate [periplasm] + H+ [periplasm] <-> 2-Oxobutanoate [cytosol] + H+ [cytosol]

29. 2-Hydroxy Carbamazepine Glucuronide diffusion extracellular to periplasm
   2-Hydroxy Carbamazepine Glucuronide [extracellular space] <-> 2-Hydroxy Carbamazepine Glucuronide [periplasm]

30. Glucuronate transport in via proton symport 2-Hydroxy Carbamazepine Glucuronide, periplasmatic
   2-Hydroxy Carbamazepine Glucuronide [periplasm] + H+ [periplasm] -> 2-Hydroxy Carbamazepine Glucuronide [cytosol] + H+ [cytosol]

31. beta-glucuronidase reaction product export 2-Hydroxycarbamazepine, periplasmatic
   2-Hydroxycarbamazepine [cytosol] -> 2-Hydroxycarbamazepine [periplasm]

32. 2-Hydroxycarbamazepine diffusion extracellular to periplasm
   2-Hydroxycarbamazepine [extracellular space] <-> 2-Hydroxycarbamazepine [periplasm]

33. 2-Hydroxymetronidazole Glucuronide diffusion extracellular to periplasm
   2-Hydroxymetronidazole Glucuronide [extracellular space] <-> 2-Hydroxymetronidazole Glucuronide [periplasm]

34. Glucuronate transport in via proton symport 2-Hydroxymetronidazole Glucuronide, periplasmatic
   2-Hydroxymetronidazole Glucuronide [periplasm] + H+ [periplasm] -> 2-Hydroxymetronidazole Glucuronide [cytosol] + H+ [cytosol]

35. beta-glucuronidase reaction product export 2-Hydroxymetronidazole, periplasmatic
   2-Hydroxymetronidazole [cytosol] -> 2-Hydroxymetronidazole [periplasm]

36. 2-Hydroxymetronidazole diffusion extracellular to periplasm
   2-Hydroxymetronidazole [extracellular space] <-> 2-Hydroxymetronidazole [periplasm]

37. (3,4-dihydroxyphenyl)acetate diffusion extracellular to periplasm
   (3,4-dihydroxyphenyl)acetate [extracellular space] <-> (3,4-dihydroxyphenyl)acetate [periplasm]

38. (3,4-dihydroxyphenyl)acetate transport in via proton symport reversible, periplasmatic
   (3,4-dihydroxyphenyl)acetate [periplasm] + H+ [periplasm] <-> (3,4-dihydroxyphenyl)acetate [cytosol] + H+ [cytosol]

39. L-dopa diffusion extracellular to periplasm
   L-dopa [extracellular space] <-> L-dopa [periplasm]

40. L-Dopa/Dopamine antiport, periplasmatic
   L-dopa [periplasm] + Dopamine [cytosol] <-> L-dopa [cytosol] + Dopamine [periplasm]

41. Dopamine diffusion extracellular to periplasm
   Dopamine [extracellular space] <-> Dopamine [periplasm]

42. 3-hydroxy S-ibuprofen-glucuronide diffusion extracellular to periplasm
   3-hydroxy S-ibuprofen-glucuronide [extracellular space] <-> 3-hydroxy S-ibuprofen-glucuronide [periplasm]

43. Glucuronate transport in via proton symport (in),3-hydroxy S-ibuprofen-glucuronide, periplasmatic
   3-hydroxy S-ibuprofen-glucuronide [periplasm] + H+ [periplasm] -> 3-hydroxy S-ibuprofen-glucuronide [cytosol] + H+ [cytosol]

44. beta-glucuronidase reaction product export,3-hydroxy S-ibuprofen, periplasmatic
   3-hydroxy S-ibuprofen [cytosol] -> 3-hydroxy S-ibuprofen [periplasm]

45. 3-hydroxy S-ibuprofen diffusion extracellular to periplasm
   3-hydroxy S-ibuprofen [extracellular space] <-> 3-hydroxy S-ibuprofen [periplasm]

46. 3-Hydroxyphenylacetate diffusion extracellular to periplasm
   3-Hydroxyphenylacetate [extracellular space] <-> 3-Hydroxyphenylacetate [periplasm]

47. 3-Hydroxyphenylacetate transport in via proton symport reversible, periplasmatic
   3-Hydroxyphenylacetate [periplasm] + H+ [periplasm] <-> 3-Hydroxyphenylacetate [cytosol] + H+ [cytosol]

48. beta-glucuronidase reaction product export 3-methoxy-acetaminophen, periplasmatic
   3-methoxy-acetaminophen [cytosol] -> 3-methoxy-acetaminophen [periplasm]

49. 3-methoxy-acetaminophen diffusion extracellular to periplasm
   3-methoxy-acetaminophen [extracellular space] <-> 3-methoxy-acetaminophen [periplasm]

50. 3-Hydroxy Carbamazepine Glucuronide diffusion extracellular to periplasm
   3-Hydroxy Carbamazepine Glucuronide [extracellular space] <-> 3-Hydroxy Carbamazepine Glucuronide [periplasm]

51. Glucuronate transport in via proton symport 3-Hydroxy Carbamazepine Glucuronide, periplasmatic
   3-Hydroxy Carbamazepine Glucuronide [periplasm] + H+ [periplasm] -> 3-Hydroxy Carbamazepine Glucuronide [cytosol] + H+ [cytosol]

52. beta-glucuronidase reaction product export 3-Hydroxycarbamazepine, periplasmatic
   3-Hydroxycarbamazepine [cytosol] -> 3-Hydroxycarbamazepine [periplasm]

53. 3-Hydroxycarbamazepine diffusion extracellular to periplasm
   3-Hydroxycarbamazepine [extracellular space] <-> 3-Hydroxycarbamazepine [periplasm]

54. 3-Hydroxydesloratadine Glucuronide diffusion extracellular to periplasm
   3-Hydroxydesloratadine Glucuronide [extracellular space] <-> 3-Hydroxydesloratadine Glucuronide [periplasm]

55. Glucuronate transport in via proton symport 3-Hydroxydesloratadine Glucuronide, periplasmatic
   3-Hydroxydesloratadine Glucuronide [periplasm] + H+ [periplasm] -> 3-Hydroxydesloratadine Glucuronide [cytosol] + H+ [cytosol]

56. beta-glucuronidase reaction product export 3-Hydroxydesloratadine, periplasmatic
   3-Hydroxydesloratadine [cytosol] -> 3-Hydroxydesloratadine [periplasm]

57. 3-Hydroxydesloratadine diffusion extracellular to periplasm
   3-Hydroxydesloratadine [extracellular space] <-> 3-Hydroxydesloratadine [periplasm]

58. 3-Hydroxy N-Desethylamiodarone Glucuronide (3-Hydroxy_MDEA_Glc) (M15) diffusion extracellular to periplasm
   3-Hydroxy N-Desethylamiodarone Glucuronide (3-Hydroxy_MDEA_Glc) (M15) [extracellular space] <-> 3-Hydroxy N-Desethylamiodarone Glucuronide (3-Hydroxy_MDEA_Glc) (M15) [periplasm]

59. Glucuronate transport in via proton symport 3-Hydroxy N-Desethylamiodarone Glucuronide (3-Hydroxy_MDEA_Glc) (M15), periplasmatic
   3-Hydroxy N-Desethylamiodarone Glucuronide (3-Hydroxy_MDEA_Glc) (M15) [periplasm] + H+ [periplasm] -> 3-Hydroxy N-Desethylamiodarone Glucuronide (3-Hydroxy_MDEA_Glc) (M15) [cytosol] + H+ [cytosol]

60. beta-glucuronidase reaction product export 3-Hydroxy N-Desethylamiodarone (3-Hydroxy_MDEA) (M8), periplasmatic
   3-Hydroxy N-Desethylamiodarone (3-Hydroxy_MDEA) (M8) [cytosol] -> 3-Hydroxy N-Desethylamiodarone (3-Hydroxy_MDEA) (M8) [periplasm]

61. 3-Hydroxy N-Desethylamiodarone (3-Hydroxy_MDEA) (M8) diffusion extracellular to periplasm
   3-Hydroxy N-Desethylamiodarone (3-Hydroxy_MDEA) (M8) [extracellular space] <-> 3-Hydroxy N-Desethylamiodarone (3-Hydroxy_MDEA) (M8) [periplasm]

62. 3-Hydroxymorphinan O-Glucuronide diffusion extracellular to periplasm
   3-Hydroxymorphinan O-Glucuronide [extracellular space] <-> 3-Hydroxymorphinan O-Glucuronide [periplasm]

63. Glucuronate transport in via proton symport 3-Hydroxymorphinan O-Glucuronide, periplasmatic
   3-Hydroxymorphinan O-Glucuronide [periplasm] + H+ [periplasm] -> 3-Hydroxymorphinan O-Glucuronide [cytosol] + H+ [cytosol]

64. beta-glucuronidase reaction product export 3-Hydroxymorphinan, periplasmatic
   3-Hydroxymorphinan [cytosol] -> 3-Hydroxymorphinan [periplasm]

65. 3-Hydroxymorphinan diffusion extracellular to periplasm
   3-Hydroxymorphinan [extracellular space] <-> 3-Hydroxymorphinan [periplasm]

66. 4-Aminobutanoate diffusion extracellular to periplasm
   4-Aminobutanoate [extracellular space] <-> 4-Aminobutanoate [periplasm]

67. 4-aminobutyrate reversible transport in via proton symport, irreversible, periplasmatic
   4-Aminobutanoate [periplasm] + H+ [periplasm] -> 4-Aminobutanoate [cytosol] + H+ [cytosol]

68. 4-aminobutyrate/glutamate antiport, periplasmatic
   4-Aminobutanoate [cytosol] + L-glutamate [periplasm] <-> 4-Aminobutanoate [periplasm] + L-glutamate [cytosol]

69. 4-Aminobenzoate diffusion extracellular to periplasm
   4-Aminobenzoate [extracellular space] <-> 4-Aminobenzoate [periplasm]

70. 4-aminobenzoic acid transport via proton symport, periplasmatic
   4-Aminobenzoate [periplasm] + H+ [periplasm] -> 4-Aminobenzoate [cytosol] + H+ [cytosol]

71. 4-Dehydroxytempol 1-O-Glucuronide diffusion extracellular to periplasm
   4-Dehydroxytempol 1-O-Glucuronide [extracellular space] <-> 4-Dehydroxytempol 1-O-Glucuronide [periplasm]

72. Glucuronate transport in via proton symport 4-Dehydroxytempol 1-O-Glucuronide, periplasmatic
   4-Dehydroxytempol 1-O-Glucuronide [periplasm] + H+ [periplasm] -> 4-Dehydroxytempol 1-O-Glucuronide [cytosol] + H+ [cytosol]

73. beta-glucuronidase reaction product export 4-Dehydroxytempol, periplasmatic
   4-Dehydroxytempol [cytosol] -> 4-Dehydroxytempol [periplasm]

74. 4-Dehydroxytempol diffusion extracellular to periplasm
   4-Dehydroxytempol [extracellular space] <-> 4-Dehydroxytempol [periplasm]

75. 4-OH-midazolam-glucuronide diffusion extracellular to periplasm
   4-OH-midazolam-glucuronide [extracellular space] <-> 4-OH-midazolam-glucuronide [periplasm]

76. Glucuronate transport in via proton symport 4-OH-midazolam-glucuronide, periplasmatic
   4-OH-midazolam-glucuronide [periplasm] + H+ [periplasm] -> 4-OH-midazolam-glucuronide [cytosol] + H+ [cytosol]

77. beta-glucuronidase reaction product export 4-OH-midazolam, periplasmatic
   4-OH-midazolam [cytosol] -> 4-OH-midazolam [periplasm]

78. 4-OH-midazolam diffusion extracellular to periplasm
   4-OH-midazolam [extracellular space] <-> 4-OH-midazolam [periplasm]

79. 4-Hydroxydiclofenac Glucuronide diffusion extracellular to periplasm
   4-Hydroxydiclofenac Glucuronide [extracellular space] <-> 4-Hydroxydiclofenac Glucuronide [periplasm]

80. Glucuronate transport in via proton symport 4-Hydroxydiclofenac Glucuronide, periplasmatic
   4-Hydroxydiclofenac Glucuronide [periplasm] + H+ [periplasm] -> 4-Hydroxydiclofenac Glucuronide [cytosol] + H+ [cytosol]

81. beta-glucuronidase reaction product export 4-Hydroxydiclofenac, periplasmatic
   4-Hydroxydiclofenac [cytosol] -> 4-Hydroxydiclofenac [periplasm]

82. 4-Hydroxydiclofenac diffusion extracellular to periplasm
   4-Hydroxydiclofenac [extracellular space] <-> 4-Hydroxydiclofenac [periplasm]

83. 4-Hydroxybenzyl Ketoprofen Glucuronide diffusion extracellular to periplasm
   4-Hydroxybenzyl Ketoprofen Glucuronide [extracellular space] <-> 4-Hydroxybenzyl Ketoprofen Glucuronide [periplasm]

84. Glucuronate transport in via proton symport 4-Hydroxybenzyl Ketoprofen Glucuronide, periplasmatic
   4-Hydroxybenzyl Ketoprofen Glucuronide [periplasm] + H+ [periplasm] -> 4-Hydroxybenzyl Ketoprofen Glucuronide [cytosol] + H+ [cytosol]

85. beta-glucuronidase reaction product export 4-Hydroxybenzyl Ketoprofen, periplasmatic
   4-Hydroxybenzyl Ketoprofen [cytosol] -> 4-Hydroxybenzyl Ketoprofen [periplasm]

86. 4-Hydroxybenzyl Ketoprofen diffusion extracellular to periplasm
   4-Hydroxybenzyl Ketoprofen [extracellular space] <-> 4-Hydroxybenzyl Ketoprofen [periplasm]

87. 4-Hydroxy Levamisole Glucuronide diffusion extracellular to periplasm
   4-Hydroxy Levamisole Glucuronide [extracellular space] <-> 4-Hydroxy Levamisole Glucuronide [periplasm]

88. Glucuronate transport in via proton symport 4-Hydroxy Levamisole Glucuronide, periplasmatic
   4-Hydroxy Levamisole Glucuronide [periplasm] + H+ [periplasm] -> 4-Hydroxy Levamisole Glucuronide [cytosol] + H+ [cytosol]

89. beta-glucuronidase reaction product export 4-Hydroxy Levamisole (M1), periplasmatic
   4-Hydroxy Levamisole (M1) [cytosol] -> 4-Hydroxy Levamisole (M1) [periplasm]

90. 4-Hydroxy Levamisole (M1) diffusion extracellular to periplasm
   4-Hydroxy Levamisole (M1) [extracellular space] <-> 4-Hydroxy Levamisole (M1) [periplasm]

91. 4-Hydroxymethamphetamine Glucuronide diffusion extracellular to periplasm
   4-Hydroxymethamphetamine Glucuronide [extracellular space] <-> 4-Hydroxymethamphetamine Glucuronide [periplasm]

92. Glucuronate transport in via proton symport 4-Hydroxymethamphetamine Glucuronide, periplasmatic
   4-Hydroxymethamphetamine Glucuronide [periplasm] + H+ [periplasm] -> 4-Hydroxymethamphetamine Glucuronide [cytosol] + H+ [cytosol]

93. beta-glucuronidase reaction product export 4-Hydroxymethamphetamine, periplasmatic
   4-Hydroxymethamphetamine [cytosol] -> 4-Hydroxymethamphetamine [periplasm]

94. 4-Hydroxymethamphetamine diffusion extracellular to periplasm
   4-Hydroxymethamphetamine [extracellular space] <-> 4-Hydroxymethamphetamine [periplasm]

95. 4-Hydroxypropranolol Glucuronide diffusion extracellular to periplasm
   4-Hydroxypropranolol Glucuronide [extracellular space] <-> 4-Hydroxypropranolol Glucuronide [periplasm]

96. Glucuronate transport in via proton symport 4-Hydroxypropranolol Glucuronide, periplasmatic
   4-Hydroxypropranolol Glucuronide [periplasm] + H+ [periplasm] -> 4-Hydroxypropranolol Glucuronide [cytosol] + H+ [cytosol]

97. beta-glucuronidase reaction product export 4-Hydroxypropanolol, periplasmatic
   4-Hydroxypropanolol [cytosol] -> 4-Hydroxypropanolol [periplasm]

98. 4-Hydroxypropanolol diffusion extracellular to periplasm
   4-Hydroxypropanolol [extracellular space] <-> 4-Hydroxypropanolol [periplasm]

99. 4-Hydroxy Triazolam Glucuronide diffusion extracellular to periplasm
   4-Hydroxy Triazolam Glucuronide [extracellular space] <-> 4-Hydroxy Triazolam Glucuronide [periplasm]

100. Glucuronate transport in via proton symport 4-Hydroxy Triazolam Glucuronide, periplasmatic
   4-Hydroxy Triazolam Glucuronide [periplasm] + H+ [periplasm] -> 4-Hydroxy Triazolam Glucuronide [cytosol] + H+ [cytosol]

101. beta-glucuronidase reaction product export 4-Hydroxytriazolam, periplasmatic
   4-Hydroxytriazolam [cytosol] -> 4-Hydroxytriazolam [periplasm]

102. 4-Hydroxytriazolam diffusion extracellular to periplasm
   4-Hydroxytriazolam [extracellular space] <-> 4-Hydroxytriazolam [periplasm]

103. 4-Hydroxyvoriconazole Glucuronide diffusion extracellular to periplasm
   4-Hydroxyvoriconazole Glucuronide [extracellular space] <-> 4-Hydroxyvoriconazole Glucuronide [periplasm]

104. Glucuronate transport in via proton symport 4-Hydroxyvoriconazole Glucuronide, periplasmatic
   4-Hydroxyvoriconazole Glucuronide [periplasm] + H+ [periplasm] -> 4-Hydroxyvoriconazole Glucuronide [cytosol] + H+ [cytosol]

105. beta-glucuronidase reaction product export 4-Hydroxyvoriconazole, periplasmatic
   4-Hydroxyvoriconazole [cytosol] -> 4-Hydroxyvoriconazole [periplasm]

106. 4-Hydroxyvoriconazole diffusion extracellular to periplasm
   4-Hydroxyvoriconazole [extracellular space] <-> 4-Hydroxyvoriconazole [periplasm]

107. 5-Fluorouracil diffusion extracellular to periplasm
   5-Fluorouracil [extracellular space] <-> 5-Fluorouracil [periplasm]

108. 5-Fluorouracil transport via Faciliated Diffusion, periplasmatic
   5-Fluorouracil [periplasm] <-> 5-Fluorouracil [cytosol]

109. 5-Methyltetrahydrofolate diffusion extracellular to periplasm
   5-Methyltetrahydrofolate [extracellular space] <-> 5-Methyltetrahydrofolate [periplasm]

110. 5-hydroxy-fluvastatin-glucuronide diffusion extracellular to periplasm
   5-hydroxy-fluvastatin-glucuronide [extracellular space] <-> 5-hydroxy-fluvastatin-glucuronide [periplasm]

111. Glucuronate transport in via proton symport 5-hydroxy-fluvastatin-glucuronide, periplasmatic
   5-hydroxy-fluvastatin-glucuronide [periplasm] + H+ [periplasm] -> 5-hydroxy-fluvastatin-glucuronide [cytosol] + H+ [cytosol]

112. beta-glucuronidase reaction product export 5-hydroxy-fluvastatin, periplasmatic
   5-hydroxy-fluvastatin [cytosol] -> 5-hydroxy-fluvastatin [periplasm]

113. 5-hydroxy-fluvastatin diffusion extracellular to periplasm
   5-hydroxy-fluvastatin [extracellular space] <-> 5-hydroxy-fluvastatin [periplasm]

114. 5-Hydroxy-Sulfapyridine-O-Glucuronide diffusion extracellular to periplasm
   5-Hydroxy-Sulfapyridine-O-Glucuronide [extracellular space] <-> 5-Hydroxy-Sulfapyridine-O-Glucuronide [periplasm]

115. Glucuronate transport in via proton symport 5-Hydroxy-Sulfapyridine-O-Glucuronide, periplasmatic
   5-Hydroxy-Sulfapyridine-O-Glucuronide [periplasm] + H+ [periplasm] -> 5-Hydroxy-Sulfapyridine-O-Glucuronide [cytosol] + H+ [cytosol]

116. beta-glucuronidase reaction product export 5-Hydroxy-Sulfapyridine, periplasmatic
   5-Hydroxy-Sulfapyridine [cytosol] -> 5-Hydroxy-Sulfapyridine [periplasm]

117. 5-Hydroxy-Sulfapyridine diffusion extracellular to periplasm
   5-Hydroxy-Sulfapyridine [extracellular space] <-> 5-Hydroxy-Sulfapyridine [periplasm]

118. 6-beta-OH-gliclazide-glucuronide diffusion extracellular to periplasm
   6-beta-OH-gliclazide-glucuronide [extracellular space] <-> 6-beta-OH-gliclazide-glucuronide [periplasm]

119. Glucuronate transport in via proton symport 6-beta-OH-gliclazide-glucuronide, periplasmatic
   6-beta-OH-gliclazide-glucuronide [periplasm] + H+ [periplasm] -> 6-beta-OH-gliclazide-glucuronide [cytosol] + H+ [cytosol]

120. beta-glucuronidase reaction product export 6-beta-OH-gliclazide, periplasmatic
   6-beta-OH-gliclazide [cytosol] -> 6-beta-OH-gliclazide [periplasm]

121. 6-beta-OH-gliclazide diffusion extracellular to periplasm
   6-beta-OH-gliclazide [extracellular space] <-> 6-beta-OH-gliclazide [periplasm]

122. 6-hydroxy-fluvastatin-glucuronide diffusion extracellular to periplasm
   6-hydroxy-fluvastatin-glucuronide [extracellular space] <-> 6-hydroxy-fluvastatin-glucuronide [periplasm]

123. Glucuronate transport in via proton symport 6-hydroxy-fluvastatin-glucuronide, periplasmatic
   6-hydroxy-fluvastatin-glucuronide [periplasm] + H+ [periplasm] -> 6-hydroxy-fluvastatin-glucuronide [cytosol] + H+ [cytosol]

124. beta-glucuronidase reaction product export 6-hydroxy-fluvastatin, periplasmatic
   6-hydroxy-fluvastatin [cytosol] -> 6-hydroxy-fluvastatin [periplasm]

125. 6-hydroxy-fluvastatin diffusion extracellular to periplasm
   6-hydroxy-fluvastatin [extracellular space] <-> 6-hydroxy-fluvastatin [periplasm]

126. 7-Aminoclonazepam diffusion extracellular to periplasm
   7-Aminoclonazepam [extracellular space] <-> 7-Aminoclonazepam [periplasm]

127. 7-beta-OH-gliclazide-glucuronide diffusion extracellular to periplasm
   7-beta-OH-gliclazide-glucuronide [extracellular space] <-> 7-beta-OH-gliclazide-glucuronide [periplasm]

128. Glucuronate transport in via proton symport (in),7-beta-OH-gliclazide-glucuronide, periplasmatic
   7-beta-OH-gliclazide-glucuronide [periplasm] + H+ [periplasm] -> 7-beta-OH-gliclazide-glucuronide [cytosol] + H+ [cytosol]

129. beta-glucuronidase reaction product export,7-beta-OH-gliclazide, periplasmatic
   7-beta-OH-gliclazide [cytosol] -> 7-beta-OH-gliclazide [periplasm]

130. 7-beta-OH-gliclazide diffusion extracellular to periplasm
   7-beta-OH-gliclazide [extracellular space] <-> 7-beta-OH-gliclazide [periplasm]

131. 7-Dehydrochenodeoxycholate diffusion extracellular to periplasm
   7-Dehydrochenodeoxycholate [extracellular space] <-> 7-Dehydrochenodeoxycholate [periplasm]

132. 3alpha,12alpha-Dihydroxy-7-oxo-5beta-cholanate diffusion extracellular to periplasm
   3alpha,12alpha-Dihydroxy-7-oxo-5beta-cholanate [extracellular space] <-> 3alpha,12alpha-Dihydroxy-7-oxo-5beta-cholanate [periplasm]

133. Bile acid transport, 7-Dehydrocholate, periplasmatic
   3alpha,12alpha-Dihydroxy-7-oxo-5beta-cholanate [periplasm] + H+ [periplasm] <-> 3alpha,12alpha-Dihydroxy-7-oxo-5beta-cholanate [cytosol] + H+ [cytosol]

134. 7-hydroxy-Efavirenz Glucuronide diffusion extracellular to periplasm
   7-hydroxy-Efavirenz Glucuronide [extracellular space] <-> 7-hydroxy-Efavirenz Glucuronide [periplasm]

135. Glucuronate transport in via proton symport 7-hydroxy-Efavirenz Glucuronide, periplasmatic
   7-hydroxy-Efavirenz Glucuronide [periplasm] + H+ [periplasm] -> 7-hydroxy-Efavirenz Glucuronide [cytosol] + H+ [cytosol]

136. beta-glucuronidase reaction product export 7-hydroxy-Efavirenz, periplasmatic
   7-hydroxy-Efavirenz [cytosol] -> 7-hydroxy-Efavirenz [periplasm]

137. 7-hydroxy-Efavirenz diffusion extracellular to periplasm
   7-hydroxy-Efavirenz [extracellular space] <-> 7-hydroxy-Efavirenz [periplasm]

138. 8,14-Dihydroxyefavirenz Glucuronide diffusion extracellular to periplasm
   8,14-Dihydroxyefavirenz Glucuronide [extracellular space] <-> 8,14-Dihydroxyefavirenz Glucuronide [periplasm]

139. Glucuronate transport in via proton symport 8 14-Dihydroxyefavirenz Glucuronide, periplasmatic
   8,14-Dihydroxyefavirenz Glucuronide [periplasm] + H+ [periplasm] -> 8,14-Dihydroxyefavirenz Glucuronide [cytosol] + H+ [cytosol]

140. beta-glucuronidase reaction product export 8 14-Dihydroxyefavirenz, periplasmatic
   8,14-Dihydroxyefavirenz [cytosol] -> 8,14-Dihydroxyefavirenz [periplasm]

141. 8,14-Dihydroxyefavirenz diffusion extracellular to periplasm
   8,14-Dihydroxyefavirenz [extracellular space] <-> 8,14-Dihydroxyefavirenz [periplasm]

142. 8-hydroxy-Efavirenz Glucuronide diffusion extracellular to periplasm
   8-hydroxy-Efavirenz Glucuronide [extracellular space] <-> 8-hydroxy-Efavirenz Glucuronide [periplasm]

143. Glucuronate transport in via proton symport 8-hydroxy-Efavirenz Glucuronide, periplasmatic
   8-hydroxy-Efavirenz Glucuronide [periplasm] + H+ [periplasm] -> 8-hydroxy-Efavirenz Glucuronide [cytosol] + H+ [cytosol]

144. beta-glucuronidase reaction product export 8-hydroxy-Efavirenz, periplasmatic
   8-hydroxy-Efavirenz [cytosol] -> 8-hydroxy-Efavirenz [periplasm]

145. 8-hydroxy-Efavirenz diffusion extracellular to periplasm
   8-hydroxy-Efavirenz [extracellular space] <-> 8-hydroxy-Efavirenz [periplasm]

146. acetaldehyde diffusion extracellular to periplasm
   Acetaldehyde [extracellular space] <-> Acetaldehyde [periplasm]

147. Acetaldehyde Reversible Transport, periplasmatic
   Acetaldehyde [periplasm] <-> Acetaldehyde [cytosol]

148. N-acetyl-D-glucosamine diffusion extracellular to periplasm
   N-acetyl-D-glucosamine [extracellular space] <-> N-acetyl-D-glucosamine [periplasm]

149. N-Acetyl-D-glucosamine transport via PEP:Pyr PTS, periplasmatic
   N-acetyl-D-glucosamine [periplasm] + Phosphoenolpyruvate [cytosol] -> N-acetyl-D-glucosamine 6-phosphate(2-) [cytosol] + Pyruvate [cytosol]

150. Acetaminophen glucuronide diffusion extracellular to periplasm
   Acetaminophen glucuronide [extracellular space] <-> Acetaminophen glucuronide [periplasm]

151. Glucuronate transport in via proton symport Acetaminophen glucuronide, periplasmatic
   Acetaminophen glucuronide [periplasm] + H+ [periplasm] -> Acetaminophen glucuronide [cytosol] + H+ [cytosol]

152. Acetaminophen Glucuronide diffusion extracellular to periplasm
   Acetaminophen Glucuronide [extracellular space] <-> Acetaminophen Glucuronide [periplasm]

153. Glucuronate transport in via proton symport Acetaminophen Glucuronide, periplasmatic
   Acetaminophen Glucuronide [periplasm] + H+ [periplasm] -> Acetaminophen Glucuronide [cytosol] + H+ [cytosol]

154. beta-glucuronidase reaction product export Acetaminophen, periplasmatic
   acetaminophen/ paracetamol [cytosol] -> acetaminophen/ paracetamol [periplasm]

155. acetaminophen/ paracetamol diffusion extracellular to periplasm
   acetaminophen/ paracetamol [extracellular space] <-> acetaminophen/ paracetamol [periplasm]

156. Acetyl 4-Aminobenzoylglycine Glucuronide diffusion extracellular to periplasm
   Acetyl 4-Aminobenzoylglycine Glucuronide [extracellular space] <-> Acetyl 4-Aminobenzoylglycine Glucuronide [periplasm]

157. Glucuronate transport in via proton symport Acetyl 4-Aminobenzoylglycine Glucuronide, periplasmatic
   Acetyl 4-Aminobenzoylglycine Glucuronide [periplasm] + H+ [periplasm] -> Acetyl 4-Aminobenzoylglycine Glucuronide [cytosol] + H+ [cytosol]

158. beta-glucuronidase reaction product export Acetyl 4-Aminobenzoylglycine, periplasmatic
   Acetyl 4-Aminobenzoylglycine [cytosol] -> Acetyl 4-Aminobenzoylglycine [periplasm]

159. Acetyl 4-Aminobenzoylglycine diffusion extracellular to periplasm
   Acetyl 4-Aminobenzoylglycine [extracellular space] <-> Acetyl 4-Aminobenzoylglycine [periplasm]

160. acetate diffusion extracellular to periplasm
   Acetate [extracellular space] <-> Acetate [periplasm]

161. acetate transporter, periplasmatic
   Acetate [periplasm] <-> Acetate [cytosol]

162. Adenosine diffusion extracellular to periplasm
   Adenosine [extracellular space] <-> Adenosine [periplasm]

163. Adenosine Transport Cnt3, periplasmatic
   Adenosine [periplasm] + H+ [periplasm] <-> Adenosine [cytosol] + H+ [cytosol]

164. Adenosylcobalamin diffusion extracellular to periplasm
   Adenosylcobalamin [extracellular space] <-> Adenosylcobalamin [periplasm]

165. Adenosylcobalamin transport via ABC system, periplasmatic
   Adenosylcobalamin [periplasm] + ATP [cytosol] + H2O [cytosol] -> Adenosylcobalamin [cytosol] + ADP [cytosol] + H+ [cytosol] + phosphate [cytosol]

166. Release of B12 by SIMPle Diffusion, periplasmatic
   Adenosylcobalamin [cytosol] -> Adenosylcobalamin [periplasm]

167. 2-Oxoglutarate diffusion extracellular to periplasm
   2-Oxoglutarate [extracellular space] <-> 2-Oxoglutarate [periplasm]

168. 2-oxoglutarate reversible transport via symport, periplasmatic
   2-Oxoglutarate [periplasm] + H+ [periplasm] <-> 2-Oxoglutarate [cytosol] + H+ [cytosol]

169. L-alanyl-L-aspartate diffusion extracellular to periplasm
   L-alanyl-L-aspartate [extracellular space] <-> L-alanyl-L-aspartate [periplasm]

170. L-alanyl-L-aspartate transport via ABC system, periplasmatic
   L-alanyl-L-aspartate [periplasm] + ATP [cytosol] + H2O [cytosol] -> ADP [cytosol] + L-alanyl-L-aspartate [cytosol] + H+ [cytosol] + phosphate [cytosol]

171. L-alanyl-L-glutamine diffusion extracellular to periplasm
   L-alanyl-L-glutamine [extracellular space] <-> L-alanyl-L-glutamine [periplasm]

172. L-alanyl-L-glutamine transport via ABC system, periplasmatic
   L-alanyl-L-glutamine [periplasm] + ATP [cytosol] + H2O [cytosol] -> ADP [cytosol] + L-alanyl-L-glutamine [cytosol] + H+ [cytosol] + phosphate [cytosol]

173. L-alanyl-L-glutamate diffusion extracellular to periplasm
   L-alanyl-L-glutamate [extracellular space] <-> L-alanyl-L-glutamate [periplasm]

174. L-alanyl-L-glutamate transport via ABC system, periplasmatic
   L-alanyl-L-glutamate [periplasm] + ATP [cytosol] + H2O [cytosol] -> ADP [cytosol] + L-alanyl-L-glutamate [cytosol] + H+ [cytosol] + phosphate [cytosol]

175. L-alanylglycine diffusion extracellular to periplasm
   L-alanylglycine [extracellular space] <-> L-alanylglycine [periplasm]

176. L-alanylglycine transport via ABC system, periplasmatic
   L-alanylglycine [periplasm] + ATP [cytosol] + H2O [cytosol] -> ADP [cytosol] + L-alanylglycine [cytosol] + H+ [cytosol] + phosphate [cytosol]

177. L-alanyl-L-histidine diffusion extracellular to periplasm
   L-alanyl-L-histidine [extracellular space] <-> L-alanyl-L-histidine [periplasm]

178. L-alanyl-L-histidine transport via ABC system, periplasmatic
   L-alanyl-L-histidine [periplasm] + ATP [cytosol] + H2O [cytosol] -> ADP [cytosol] + L-alanyl-L-histidine [cytosol] + H+ [cytosol] + phosphate [cytosol]

179. L-alanyl-L-leucine diffusion extracellular to periplasm
   L-alanyl-L-leucine [extracellular space] <-> L-alanyl-L-leucine [periplasm]

180. L-alanyl-L-leucine transport via ABC system, periplasmatic
   L-alanyl-L-leucine [periplasm] + ATP [cytosol] + H2O [cytosol] -> ADP [cytosol] + L-alanyl-L-leucine [cytosol] + H+ [cytosol] + phosphate [cytosol]

181. L-alanyl-L-threonine diffusion extracellular to periplasm
   L-alanyl-L-threonine [extracellular space] <-> L-alanyl-L-threonine [periplasm]

182. L-alanyl-L-threonine transport via ABC system, periplasmatic
   L-alanyl-L-threonine [periplasm] + ATP [cytosol] + H2O [cytosol] -> ADP [cytosol] + L-alanyl-L-threonine [cytosol] + H+ [cytosol] + phosphate [cytosol]

183. D-alanine diffusion extracellular to periplasm
   D-alanine [extracellular space] <-> D-alanine [periplasm]

184. D-Alanine Transport via Proton Symport, periplasmatic
   D-alanine [periplasm] + H+ [periplasm] <-> D-alanine [cytosol] + H+ [cytosol]

185. L-alanine diffusion extracellular to periplasm
   L-alanine [extracellular space] <-> L-alanine [periplasm]

186. Transport of Alanine via Pat4, periplasmatic
   L-alanine [periplasm] <-> L-alanine [cytosol]

187. L-alanine transport in via proton symport, periplasmatic
   L-alanine [periplasm] + H+ [periplasm] -> L-alanine [cytosol] + H+ [cytosol]

188. Allantoin diffusion extracellular to periplasm
   Allantoin [extracellular space] <-> Allantoin [periplasm]

189. Allatoin transport in via proton symport, periplasmatic
   Allantoin [periplasm] + H+ [periplasm] <-> Allantoin [cytosol] + H+ [cytosol]

190. 4-Hydroxyalprazolam Glucuronide diffusion extracellular to periplasm
   4-Hydroxyalprazolam Glucuronide [extracellular space] <-> 4-Hydroxyalprazolam Glucuronide [periplasm]

191. Glucuronate transport in via proton symport 4-Hydroxyalprazolam Glucuronide, periplasmatic
   4-Hydroxyalprazolam Glucuronide [periplasm] + H+ [periplasm] -> 4-Hydroxyalprazolam Glucuronide [cytosol] + H+ [cytosol]

192. beta-glucuronidase reaction product export 4-Hydroxyalprazolam, periplasmatic
   4-Hydroxyalprazolam [cytosol] -> 4-Hydroxyalprazolam [periplasm]

193. 4-Hydroxyalprazolam diffusion extracellular to periplasm
   4-Hydroxyalprazolam [extracellular space] <-> 4-Hydroxyalprazolam [periplasm]

194. Alpha-Hydroxyalprazolam Glucuronide diffusion extracellular to periplasm
   Alpha-Hydroxyalprazolam Glucuronide [extracellular space] <-> Alpha-Hydroxyalprazolam Glucuronide [periplasm]

195. Glucuronate transport in via proton symport Alpha-Hydroxyalprazolam Glucuronide, periplasmatic
   Alpha-Hydroxyalprazolam Glucuronide [periplasm] + H+ [periplasm] -> Alpha-Hydroxyalprazolam Glucuronide [cytosol] + H+ [cytosol]

196. beta-glucuronidase reaction product export Alpha-Hydroxyalprazolam, periplasmatic
   Alpha-Hydroxyalprazolam [cytosol] -> Alpha-Hydroxyalprazolam [periplasm]

197. Alpha-Hydroxyalprazolam diffusion extracellular to periplasm
   Alpha-Hydroxyalprazolam [extracellular space] <-> Alpha-Hydroxyalprazolam [periplasm]

198. Desmethylalfentanil Glucuronide (AM14 Glucuronide) diffusion extracellular to periplasm
   Desmethylalfentanil Glucuronide (AM14 Glucuronide) [extracellular space] <-> Desmethylalfentanil Glucuronide (AM14 Glucuronide) [periplasm]

199. Glucuronate transport in via proton symport Desmethylalfentanil Glucuronide (AM14 Glucuronide), periplasmatic
   Desmethylalfentanil Glucuronide (AM14 Glucuronide) [periplasm] + H+ [periplasm] -> Desmethylalfentanil Glucuronide (AM14 Glucuronide) [cytosol] + H+ [cytosol]

200. beta-glucuronidase reaction product export Desmethylalfentanil (AM14), periplasmatic
   Desmethylalfentanil (AM14) [cytosol] -> Desmethylalfentanil (AM14) [periplasm]

201. Desmethylalfentanil (AM14) diffusion extracellular to periplasm
   Desmethylalfentanil (AM14) [extracellular space] <-> Desmethylalfentanil (AM14) [periplasm]

202. beta-glucuronidase reaction product export AM1c (cyclosporine), periplasmatic
   AM1c (cyclosporine) [cytosol] -> AM1c (cyclosporine) [periplasm]

203. AM1c (cyclosporine) diffusion extracellular to periplasm
   AM1c (cyclosporine) [extracellular space] <-> AM1c (cyclosporine) [periplasm]

204. AM1c-glucuronide (cyclosporine) diffusion extracellular to periplasm
   AM1c-glucuronide (cyclosporine) [extracellular space] <-> AM1c-glucuronide (cyclosporine) [periplasm]

205. Glucuronate transport in via proton symport AM1c-glucuronide (cyclosporine), periplasmatic
   AM1c-glucuronide (cyclosporine) [periplasm] + H+ [periplasm] -> AM1c-glucuronide (cyclosporine) [cytosol] + H+ [cytosol]

206. N-(4-Hydroxyphenyl)Propanamide Glucuronide (AM5 Glucuronide) diffusion extracellular to periplasm
   N-(4-Hydroxyphenyl)Propanamide Glucuronide (AM5 Glucuronide) [extracellular space] <-> N-(4-Hydroxyphenyl)Propanamide Glucuronide (AM5 Glucuronide) [periplasm]

207. Glucuronate transport in via proton symport N-(4-Hydroxyphenyl)Propanamide Glucuronide (AM5 Glucuronide), periplasmatic
   N-(4-Hydroxyphenyl)Propanamide Glucuronide (AM5 Glucuronide) [periplasm] + H+ [periplasm] -> N-(4-Hydroxyphenyl)Propanamide Glucuronide (AM5 Glucuronide) [cytosol] + H+ [cytosol]

208. beta-glucuronidase reaction product export N-(4-Hydroxyphenyl)Propanamide (AM5), periplasmatic
   N-(4-Hydroxyphenyl)Propanamide (AM5) [cytosol] -> N-(4-Hydroxyphenyl)Propanamide (AM5) [periplasm]

Subsystem: Transport, periplasmatic